Chlorocyclohexane and chlorobenzene degradation in Bifidobacterium animalis subsp. lactis CNCM I-2494
Subsystem of Path2Models BMID000000141858, a genome-scale metabolic model of Bifidobacterium animalis subsp. lactis CNCM I-2494. It holds 1 reaction and 1 gene.
The model assigns no subsystems; reactions are grouped by the KEGG pathway of their KEGG reaction, so a group may be only a fragment of its pathway. Arrows are two-way because the pipeline did not curate directions.

1. Chloroacetic acid halidohydrolase, EC 3.8.1.10, 3.8.1.2, 3.8.1.3, 3.8.1.9
   H(+) + glycolate + Cl(-) <=> chloroacetate + H2O  (intracellular)
   Genes: BALAC2494_00642